Purine synthesis in Enterococcus faecalis TX0635 WH245
Subsystem of AGORA2 Enterococcus faecalis TX0635 WH245, a genome-scale metabolic model of Enterococcus faecalis TX0635 WH245, version 2.01. It holds 11 reactions and 13 genes.

1. adenylsuccinate lyase (ADSL1r), EC 4.3.2.2
   N6-(1,2-Dicarboxyethyl)-AMP <=> AMP + Fumarate  (cytosol)
   Genes: UMA_RS17085

2. adenylosuccinate lyase (ADSL2r), EC 4.3.2.2
   (S)-2-[5-Amino-1-(5-phospho-D-ribosyl)imidazole-4-carboxamido]succinate <=> 5-Amino-1-(5-Phospho-D-ribosyl)imidazole-4-carboxamide + Fumarate  (cytosol)
   Genes: UMA_RS17085

3. Phosphoribosylaminoimidazolecarboxamide Formyltransferase (AICART), EC 2.1.2.3
   10-Formyltetrahydrofolate + 5-Amino-1-(5-Phospho-D-ribosyl)imidazole-4-carboxamide <=> 5-Formamido-1-(5-phospho-D-ribosyl)imidazole-4-carboxamide + 5,6,7,8-Tetrahydrofolate  (cytosol)
   Genes: 749509.5.1679_12.peg

4. IMP Cyclohydrolase (IMPC), EC 2.1.2.3, 3.5.4.10
   H2O + IMP <=> 5-Formamido-1-(5-phospho-D-ribosyl)imidazole-4-carboxamide  (cytosol)
   Genes: 749509.5.1679_12.peg

5. Glutamine Phosphoribosyldiphosphate Amidotransferase (GLUPRT), EC 2.4.2.14
   L-glutamine + H2O + 5-Phospho-alpha-D-ribose 1-diphosphate => L-glutamate + Diphosphate + 5-Phospho-beta-D-ribosylamine  (cytosol)
   Genes: 749509.5.1682.peg

6. phosphoribosylglycinamide synthetase (PRAGS), EC 6.3.4.13
   ATP + Glycine + 5-Phospho-beta-D-ribosylamine => ADP + N1-(5-Phospho-D-ribosyl)glycinamide + H+ + phosphate  (cytosol)
   Genes: 749509.5.1678.peg

7. phosphoribosylglycinamide formyltransferase, irreversible (GARFTi), EC 2.1.2.2
   10-Formyltetrahydrofolate + N1-(5-Phospho-D-ribosyl)glycinamide => N2-Formyl-N1-(5-phospho-D-ribosyl)glycinamide + H+ + 5,6,7,8-Tetrahydrofolate  (cytosol)
   Genes: 749509.5.1680_3.peg

8. Phosphoribosylformylglycinamidine Synthase (PRFGS), EC 6.3.5.3
   ATP + N2-Formyl-N1-(5-phospho-D-ribosyl)glycinamide + L-glutamine + H2O => ADP + 2-(Formamido)-N1-(5-phospho-D-ribosyl)acetamidine + L-glutamate + H+ + phosphate  (cytosol)
   Genes: 749509.5.1683_5.peg or 749509.5.1684_6.peg or 749509.5.1685_7.peg

9. phosphoribosylaminoimidazole synthase (PRAIS), EC 6.3.3.1
   ATP + 2-(Formamido)-N1-(5-phospho-D-ribosyl)acetamidine => ADP + 5-amino-1-(5-phospho-D-ribosyl)imidazole + 2 H+ + phosphate  (cytosol)
   Genes: 749509.5.1681_8.peg

10. Phosphoribosylaminoimidazole carboxylase (AIRC4), EC 4.1.1.21
   5-amino-1-(5-phospho-D-ribosyl)imidazole + ATP + Bicarbonate => 5-amino-1-(5-phospho-D-ribosyl)imidazole-4-carboxylate + ADP + H+ + phosphate  (cytosol)
   Genes: 749509.5.1687_9.peg or 749509.5.1688_22.peg or 749509.5.2064_15.peg

11. phosphoribosylaminoimidazolesuccinocarboxamide synthase (PRASCSi), EC 6.3.2.6
   5-amino-1-(5-phospho-D-ribosyl)imidazole-4-carboxylate + L-aspartate + ATP => (S)-2-[5-Amino-1-(5-phospho-D-ribosyl)imidazole-4-carboxamido]succinate + ADP + H+ + phosphate  (cytosol)
   Genes: 749509.5.1686_10.peg